Chloroalkane and chloroalkene degradation in Herbaspirillum huttiense
Subsystem of 863372.38 (emmamglass/ProbioticsAndWomensHealth), a genome-scale metabolic model of Herbaspirillum huttiense. It holds 7 reactions and 23 genes.
The model file names no subsystems; reactions are grouped by the subsystem or pathway that their identifiers have in BiGG, VMH, KEGG or MetaCyc, so a group may be only a fragment of its pathway.
Identifiers like tvi:Thivi_3647 are KEGG genes, often of other species, which seem to stand in for this genome's matching genes.

1. Reduced Ferredoxin:Acetylene Oxidoreductase (Atp-Hydrolysing), EC 1.18.6.1
   Ethyne + H2O + ATP + H+ + Reducedferredoxin <=> Ethylene + ADP + Phosphate + Oxidizedferredoxin  (cytosol)
   Genes: tvi:Thivi_3647 or dku:Desku_2205 or mae:Maeo_0506

2. cis-1,3-Dichloropropene chlorohydrolase, EC 3.8.1.5
   cis-1,3-Dichloropropene + H2O <=> H+ + Cl- + cis-3-Chloro-2-propene-1-ol  (cytosol)
   Genes: dia:Dtpsy_1592

3. 1,2-Dichloroethane halidohydrolase, EC 3.8.1.5
   Dutch liquid + H2O <=> 2-Chloroethanol + H+ + Cl-  (cytosol)
   Genes: dia:Dtpsy_1592

4. trans-1,3-Dichloropropene chlorohydrolase, EC 3.8.1.5
   trans-1,3-Dichloropropene + H2O <=> trans-3-Chloro-2-propene-1-ol + H+ + Cl-  (cytosol)
   Genes: dia:Dtpsy_1592

5. cis-3-Chloro-2-propene-1-ol:NAD+ oxidoreductase, EC 1.1.1.1
   cis-3-Chloro-2-propene-1-ol + NAD <=> cis-3-Chloroallyl aldehyde + NADH + H+  (cytosol)
   Genes: ene:ENT_01630 or reh:H16_B0517 or ara:Arad_7565 or nzo:SAMEA4504057_0298 or hse:Hsero_2795 or hse:Hsero_2713 or cpra:CPter91_4523 or hhf:E2K99_04375 or rpe:RPE_2019 or scl:sce0475 or rsb:RS694_02955 or reh:H16_B1699

6. rxn06890, EC 1.2.1.3
   H2O + cis-3-Chloroallyl aldehyde => cis-3-Chloroacrylic acid + 3 H+  (cytosol)
   Genes: hhf:E2K99_11820 or hhf:E2K99_04265 or hhf:E2K99_05460 or bxe:Bxe_A0172 or rop:ROP_pROB01-04030 or hhf:E2K99_04750 or sld:T261_0279

7. Chloroacetaldehyde:NAD+ oxidoreductase, EC 1.2.1.-, 1.2.1.3
   2-Chloroethanal + H2O + NAD <=> Chloroacetic acid + NADH + 2 H+  (cytosol)
   Genes: hhf:E2K99_11820 or hhf:E2K99_04265 or hhf:E2K99_05460 or bxe:Bxe_A0172 or rop:ROP_pROB01-04030 or hhf:E2K99_04750 or sld:T261_0279

Genes: tvi:Thivi_3647, dku:Desku_2205, mae:Maeo_0506, ene:ENT_01630, reh:H16_B0517, ara:Arad_7565, nzo:SAMEA4504057_0298, hse:Hsero_2795, hse:Hsero_2713, cpra:CPter91_4523, hhf:E2K99_04375, rpe:RPE_2019, scl:sce0475, rsb:RS694_02955, reh:H16_B1699, dia:Dtpsy_1592, hhf:E2K99_11820, hhf:E2K99_04265, hhf:E2K99_05460, bxe:Bxe_A0172, rop:ROP_pROB01-04030, hhf:E2K99_04750, sld:T261_0279